One subsystem of SRR9220024.asm1 (Gibbons-Lab/2021_microbiome_course_data), a genome-scale metabolic model of an organism or community that the file does not name: 193 reactions and 175 genes (part 1 of 2).
The model file names no subsystems; reactions are grouped by the subsystem or pathway that their identifiers have in BiGG, VMH, KEGG or MetaCyc, so a group may be only a fragment of its pathway.

- 2 hydroxy 3 methyl butanoate [cytosol] + H+ [cytosol] => 2 hydroxy 3 methyl butanoate [extracellular space] + H+ [extracellular space]. 2 hydroxy 3 methylbutanoate transport, no gene assigned.
- 2 hydroxy 3 methyl pentanoate [cytosol] + H+ [cytosol] => 2 hydroxy 3 methyl pentanoate [extracellular space] + H+ [extracellular space]. 2 hydroxy 3 methylpentanoate transport, no gene assigned.
- 2 Hydroxymethyl phenol [extracellular space] + H+ [extracellular space] <=> 2 Hydroxymethyl phenol [cytosol] + H+ [cytosol]. 2  hydroxymethyl phenol transport inout via proton symport, no gene assigned. MetaNetX MNXR94804.
- 2-Phosphoglycolate [extracellular space] + H+ [extracellular space] <=> 2-Phosphoglycolate [cytosol] + H+ [cytosol]. 2 Phosphoglycolate transport inout via proton symport, no gene assigned. MetaNetX MNXR94822.
- 3 AMP [extracellular space] + H+ [extracellular space] => 3 AMP [cytosol] + H+ [cytosol]. 3  AMP transport inout via proton symport, no gene assigned. MetaNetX MNXR94856.
- 3 CMP [extracellular space] + H+ [extracellular space] => 3 CMP [cytosol] + H+ [cytosol]. 3  CMP transport in via proton symport, no gene assigned. MetaNetX MNXR94860.
- 3 methylbutanoic acid [cytosol] + H+ [cytosol] <=> 3 methylbutanoic acid [extracellular space] + H+ [extracellular space]. 3 methylbutanoic acid transport H symport, no gene assigned.
- 3 UMP [extracellular space] + H+ [extracellular space] => 3 UMP [cytosol] + H+ [cytosol]. 3  UMP transport in via proton symport, no gene assigned. MetaNetX MNXR94982.
- Trans 4 Hydroxy L proline [extracellular space] <=> Trans 4 Hydroxy L proline [cytosol]. Trans-4-Hydroxy-L-proline transport (transport mechanism unknown - evidence from biolog data), no gene assigned.
- 5-Dehydro-D-gluconate [extracellular space] <=> 5-Dehydro-D-gluconate [cytosol]. 5-Dehydro-D-gluconate transport (transport mechanism unknown - evidence from biolog data), no gene assigned.
- 5-Methylthio-D-ribose [extracellular space] + H+ [extracellular space] => 5-Methylthio-D-ribose [cytosol] + H+ [cytosol]. 5 Methylthio D ribose transport inout via proton symport, no gene assigned. MetaNetX MNXR95090.
- L Arabinitol [extracellular space] <=> L Arabinitol [cytosol]. L arabinitol transport via passive diffusion, no gene assigned. MetaNetX MNXR95190.
- N-Acetyl-D-glucosamine [extracellular space] + Phosphoenolpyruvate [cytosol] => N-Acetyl-D-glucosamine 6-phosphate [cytosol] + Pyruvate [cytosol]. N-Acetyl-D-glucosamine transport via PEP:Pyr PTS, encoded by k141_15_246 or (k141_20_18 and k141_20_19) or (k141_20_18 and k141_20_19 and k141_6_123). MetaNetX MNXR95253.
- D-Galactose [extracellular space] + Phosphoenolpyruvate [cytosol] <=> D-Galactose 6-phosphate [cytosol] + Pyruvate [cytosol]. Galactose transport via PTS, encoded by k141_20_18 and k141_20_19 and k141_7_46 and k141_7_47.
- Lactose [extracellular space] + Phosphoenolpyruvate [cytosol] <=> Lactose-6-phosphate [cytosol] + Pyruvate [cytosol]. Lactose transport via PEP:Pyr PTS, encoded by k141_7_46 and k141_7_47. MetaNetX MNXR101001.
- Adenosine [extracellular space] + H+ [extracellular space] => Adenosine [cytosol] + H+ [cytosol]. Adenosine transport in via proton symport, encoded by k141_12_148. Rhea 29987, 29988; MetaNetX MNXR95461.
- Ala-Gln [extracellular space] + ATP [cytosol] + H2O [cytosol] => ADP [cytosol] + Ala-Gln [cytosol] + H+ [cytosol] + Phosphate [cytosol]. Dipeptide transport via ABC system ala-gln, encoded by k141_50_5.
- L-alanylglycine [extracellular space] + ATP [cytosol] + H2O [cytosol] => ADP [cytosol] + L-alanylglycine [cytosol] + H+ [cytosol] + Phosphate [cytosol]. Dipeptide transport via ABC system ala-gly, encoded by k141_50_5.
- Ala-His [extracellular space] + ATP [cytosol] + H2O [cytosol] => ADP [cytosol] + Ala-His [cytosol] + H+ [cytosol] + Phosphate [cytosol]. Dipeptide transport via ABC system ala-his, encoded by k141_50_5.
- Ala-Leu [extracellular space] + ATP [cytosol] + H2O [cytosol] => ADP [cytosol] + Ala-Leu [cytosol] + H+ [cytosol] + Phosphate [cytosol]. Dipeptide transport via ABC system ala-leu, encoded by k141_50_5.
- Ala-L-Thr-L [extracellular space] + ATP [cytosol] + H2O [cytosol] => ADP [cytosol] + Ala-L-Thr-L [cytosol] + H+ [cytosol] + Phosphate [cytosol]. Dipeptide transport via ABC system ala-thr, encoded by k141_50_5.
- L-Alanine [extracellular space] + ATP [cytosol] + H2O [cytosol] => ADP [cytosol] + L-Alanine [cytosol] + H+ [cytosol] + Phosphate [cytosol]. L-alanine transport via ABC system, encoded by k141_18_32 or k141_23_2 or k141_55_28 or k141_55_29 or k141_6_17 or (k141_42_94 and k141_8_117). MetaNetX MNXR95703.
- Arbutin [extracellular space] + Phosphoenolpyruvate [cytosol] => Arbutin 6-phosphate [cytosol] + Pyruvate [cytosol]. Arbutin transport via PEPPyr PTS, encoded by (k141_15_295 and k141_20_18) or (k141_20_18 and k141_20_19) or (k141_15_246 and k141_20_18 and k141_20_19). Rhea 34943, 34944; MetaNetX MNXR95932.
- L-Arabinose [extracellular space] + ATP [cytosol] + H2O [cytosol] => ADP [cytosol] + L-Arabinose [cytosol] + H+ [cytosol] + Phosphate [cytosol]. L-arabinose transport via ABC system (EC 3.6.3.17), encoded by k141_15_49 and k141_36_29. MetaNetX MNXR95935.
- L-Arabinose [extracellular space] + H+ [extracellular space] => L-Arabinose [cytosol] + H+ [cytosol]. L-arabinose transport via proton symport, encoded by k141_15_49 or k141_43_26. MetaNetX MNXR95936.
- L-Arginine [extracellular space] + L Ornithine [cytosol] <=> L-Arginine [cytosol] + L Ornithine [extracellular space]. Arginineornithine antiporter, encoded by k141_15_298.
- L-Ascorbate [extracellular space] + Phosphoenolpyruvate [cytosol] => L-ascorbate-6-phosphate [cytosol] + Pyruvate [cytosol]. L-ascorbate transport via PEP:Pyr PTS, encoded by k141_20_18 and k141_20_19.
- L-Aspartate [extracellular space] + ATP [cytosol] + H2O [cytosol] => ADP [cytosol] + L-Aspartate [cytosol] + H+ [cytosol] + Phosphate [cytosol]. L-aspartate transport via ABC system (EC 3.6.3.21), encoded by k141_18_32 or k141_23_2 or k141_55_28 or k141_55_29 or k141_6_17 or (k141_18_31 and k141_6_16) or (k141_12_10 and k141_12_7 and k141_12_9). Rhea 29039, 29040; MetaNetX MNXR96103.
- L-Aspartate [extracellular space] + H+ [extracellular space] => L-Aspartate [cytosol] + H+ [cytosol]. L aspartate reversible transport via proton symport, encoded by k141_17_51. MetaNetX MNXR96106.
- Beta-Alanine [extracellular space] + H+ [extracellular space] => Beta-Alanine [cytosol] + H+ [cytosol]. Beta Alanine transport in via proton symport, encoded by k141_15_283. Rhea 29459, 29460; MetaNetX MNXR96212.
- ATP [cytosol] + Biotin [extracellular space] + H2O [cytosol] => ADP [cytosol] + Biotin [cytosol] + H+ [cytosol] + Phosphate [cytosol]. Biotin ABC transporter, encoded by k141_6_37 and k141_6_85 and k141_6_86 and k141_6_87.
- ATP [cytosol] + Calcium [cytosol] + H2O [cytosol] => ADP [cytosol] + Calcium [extracellular space] + H+ [cytosol] + Phosphate [cytosol]. Calcium efflux  via ABC system (EC 3.6.3.8), encoded by k141_14_17 or k141_53_44 or k141_53_63. Rhea 18105, 18106; MetaNetX MNXR96435.
- ATP [cytosol] + Cadmium [cytosol] + H2O [cytosol] => ADP [cytosol] + Cadmium [extracellular space] + H+ [cytosol] + Phosphate [cytosol]. Cadmium transport out via ABC system (EC 3.6.3.3, 3.6.3.46), encoded by k141_52_29 or k141_7_137 or k141_7_142. Rhea 12132, 12133; MetaNetX MNXR96495.
- ATP [cytosol] + Cellobiose [extracellular space] + H2O [cytosol] => ADP [cytosol] + Cellobiose [cytosol] + H+ [cytosol] + Phosphate [cytosol]. Cellobiose transport via ATP transporter, encoded by k141_20_70 or k141_6_67. MetaNetX MNXR96587.
- Methanethiol [extracellular space] <=> Methanethiol [cytosol]. Methanethiol diffusion, no gene assigned. MetaNetX MNXR96663.
- ATP [cytosol] + L-Cysteine [extracellular space] + H2O [cytosol] => ADP [cytosol] + L-Cysteine [cytosol] + H+ [cytosol] + Phosphate [cytosol]. L-cysteine transport via ABC system (EC 3.6.3.21), encoded by k141_18_32 or k141_23_2 or k141_55_28 or k141_55_29 or k141_6_17 or (k141_18_32 and k141_55_30 and k141_6_17). Rhea 29783, 29784; MetaNetX MNXR97025.
- Cytidine [extracellular space] + H+ [extracellular space] => Cytidine [cytosol] + H+ [cytosol]. Cytidine transport in via proton symport, encoded by k141_12_148. Rhea 29983, 29984; MetaNetX MNXR97044.
- Chloride [extracellular space] <=> Chloride [cytosol]. Major Facilitator(MFS) TCDB:2.A.1.14.6, encoded by k141_15_27. Rhea 29823, 29824; MetaNetX MNXR96797.
- D-Alanine [extracellular space] + H+ [extracellular space] => D-Alanine [cytosol] + H+ [cytosol]. D-alanine transport via proton symport, encoded by k141_69_32 or k141_6_18. Rhea 28903, 28904; MetaNetX MNXR97135.
- Dodecanoate (n-C12:0) [periplasm] + H+ [periplasm] => Dodecanoate (n-C12:0) [cytosol] + H+ [cytosol]. Dodecanoate transport via proton symport, no gene assigned. MetaNetX MNXR97210.
- Dextrin [extracellular space] + H+ [extracellular space] => Dextrin [cytosol] + H+ [cytosol]. Dextrin transport in via proton symport, no gene assigned. MetaNetX MNXR97260.
- Dihydroxyacetone [extracellular space] <=> Dihydroxyacetone [cytosol]. Dihydroxyacetone transport via facilitated diffusion, encoded by k141_17_7. MetaNetX MNXR97367.
- Ala L asp L [extracellular space] + ATP [cytosol] + H2O [cytosol] => ADP [cytosol] + Ala L asp L [cytosol] + H+ [cytosol] + Phosphate [cytosol]. Dipeptide transport via ABC system  ala asp, encoded by k141_50_5 or (k141_28_66 and k141_28_67 and k141_28_68 and k141_28_70). Rhea 37263, 37264; MetaNetX MNXR97467.
- ATP [cytosol] + Gly glu L [extracellular space] + H2O [cytosol] => ADP [cytosol] + Gly glu L [cytosol] + H+ [cytosol] + Phosphate [cytosol]. Dipeptide transport via ABC system  gly glu, encoded by k141_50_5 or (k141_28_66 and k141_28_67 and k141_28_68 and k141_28_70). MetaNetX MNXR97468.
- ATP [cytosol] + H2O [cytosol] + Met L ala L C8H16N2O3S [extracellular space] => ADP [cytosol] + H+ [cytosol] + Met L ala L C8H16N2O3S [cytosol] + Phosphate [cytosol]. Dipeptide transport via ABC system  met ala, encoded by k141_50_5 or (k141_28_66 and k141_28_67 and k141_28_68 and k141_28_70). MetaNetX MNXR97470.
- ATP [cytosol] + Gly asp L [extracellular space] + H2O [cytosol] => ADP [cytosol] + Gly asp L [cytosol] + H+ [cytosol] + Phosphate [cytosol]. Dipeptide transport via ABC system  gly asp, encoded by k141_50_5 or (k141_28_66 and k141_28_67 and k141_28_68 and k141_28_70). MetaNetX MNXR142734.
- ATP [cytosol] + Gly pro L C7H12N2O3 [extracellular space] + H2O [cytosol] => ADP [cytosol] + Gly pro L C7H12N2O3 [cytosol] + H+ [cytosol] + Phosphate [cytosol]. Dipeptide transport via ABC system  gly pro L, encoded by k141_50_5 or (k141_28_66 and k141_28_67 and k141_28_68 and k141_28_70). MetaNetX MNXR97472.
- ATP [cytosol] + Cys Gly [extracellular space] + H2O [cytosol] => ADP [cytosol] + Cys Gly [cytosol] + H+ [cytosol] + Phosphate [cytosol]. Dipeptide transport via ABC system  cgly, encoded by k141_50_5 or (k141_28_66 and k141_28_67 and k141_28_68 and k141_28_70). MetaNetX MNXR96656.
- Ala L glu L [extracellular space] + ATP [cytosol] + H2O [cytosol] => ADP [cytosol] + Ala L glu L [cytosol] + H+ [cytosol] + Phosphate [cytosol]. Dipeptide transport via ABC system  ala glu, encoded by k141_50_5 or (k141_28_66 and k141_28_67 and k141_28_68 and k141_28_70). MetaNetX MNXR97474.
- ATP [cytosol] + Gly asn L [extracellular space] + H2O [cytosol] => ADP [cytosol] + Gly asn L [cytosol] + H+ [cytosol] + Phosphate [cytosol]. Dipeptide transport via ABC system  gly asn, encoded by k141_50_5 or (k141_28_66 and k141_28_67 and k141_28_68 and k141_28_70). MetaNetX MNXR97479.
- 5'-deoxyribose [cytosol] => 5'-deoxyribose [extracellular space]. 5-Deoxy-D-ribose transport by diffusion, no gene assigned.
- H+ [extracellular space] + D-Serine [extracellular space] => H+ [cytosol] + D-Serine [cytosol]. D-serine transport via proton symport, encoded by k141_69_32 or k141_6_18. MetaNetX MNXR97798.
- ATP [cytosol] + Fe2+ [extracellular space] + H2O [cytosol] => ADP [cytosol] + Fe2+ [cytosol] + H+ [cytosol] + Phosphate [cytosol]. Iron (II) transport via ABC system, encoded by k141_15_118 or k141_6_53 or k141_6_54 or k141_6_55 or k141_6_56 or (k141_15_117 and k141_15_118) or (k141_29_88 and k141_29_89 and k141_29_90) or (k141_29_88 and k141_29_89 and k141_6_53) or (k141_29_88 and k141_29_89 and k141_29_90 and k141_6_53). MetaNetX MNXR99504.
- ATP [cytosol] + Fe(III)dicitrate [extracellular space] + H2O [cytosol] => ADP [cytosol] + 2 Citrate [cytosol] + Iron (Fe3+) [cytosol] + H+ [cytosol] + Phosphate [cytosol]. Iron transport from ferric-dicitrate via ABC system, encoded by k141_29_88 and k141_29_89.
- Acetate [extracellular space] + Citrate [cytosol] => Acetate [cytosol] + Citrate [extracellular space]. Citrate transport via acetate antiport, encoded by k141_42_115. MetaNetX MNXR96723.
- ATP [cytosol] + 2 Citrate [extracellular space] + Iron (Fe3+) [extracellular space] + H2O [cytosol] => ADP [cytosol] + 2 Citrate [cytosol] + Iron (Fe3+) [cytosol] + H+ [cytosol] + Phosphate [cytosol]. Iron  III  dicitrate transport via ABC system, encoded by k141_29_89 or k141_8_42 or (k141_29_88 and k141_29_89). MetaNetX MNXR99538.
- ATP [cytosol] + Iron (Fe3+) [extracellular space] + H2O [cytosol] => ADP [cytosol] + Iron (Fe3+) [cytosol] + H+ [cytosol] + Phosphate [cytosol]. Iron (III) transport via ABC system (EC 3.6.3.30), encoded by k141_15_333 or k141_29_89 or k141_69_31 or k141_6_56 or k141_8_42 or (k141_20_70 and k141_6_55) or (k141_29_89 and k141_69_31) or (k141_29_89 and k141_8_42) or (k141_69_31 and k141_6_56) or (k141_6_56 and k141_8_42) or (k141_29_88 and k141_29_90 and k141_29_91). Rhea 12332, 12333; MetaNetX MNXR99525.
- Formate [extracellular space] + H+ [extracellular space] => Formate [cytosol] + H+ [cytosol]. Formate transport in via proton symport, encoded by k141_15_248. MetaNetX MNXR99621.
- D-Fructose [extracellular space] + Phosphoenolpyruvate [cytosol] => D-Fructose 1-phosphate [cytosol] + Pyruvate [cytosol]. D-fructose transport via PEP:Pyr PTS, encoded by k141_15_22 or k141_20_135 or (k141_15_102 and k141_42_154) or (k141_15_102 and k141_53_36) or (k141_15_22 and k141_20_18 and k141_20_19) or (k141_15_225 and k141_28_33 and k141_28_34) or (k141_20_133 and k141_20_135 and k141_28_34) or (k141_20_133 and k141_20_18 and k141_20_19) or (k141_20_134 and k141_20_18 and k141_20_19) or (k141_20_135 and k141_20_18 and k141_20_19) or (k141_20_136 and k141_28_33 and k141_28_34) or (k141_28_33 and k141_28_34 and k141_28_35) or (k141_20_133 and k141_20_134 and k141_20_135 and k141_20_18 and k141_20_19). MetaNetX MNXR99661.
- L-Fucose [extracellular space] <=> L-Fucose [cytosol]. L-Fucose transport (transport mechanism unknown - evidence from biolog data), no gene assigned.
- Fumarate [extracellular space] + H+ [extracellular space] => Fumarate [cytosol] + H+ [cytosol]. Fumarate reversible transport via symport, encoded by k141_15_69. MetaNetX MNXR99713.
- Galactitol [extracellular space] + Phosphoenolpyruvate [cytosol] => Galactitol 1-phosphate [cytosol] + Pyruvate [cytosol]. Galactitol transport via PEP:Pyr PTS, encoded by (k141_20_18 and k141_20_19) or (k141_8_100 and k141_8_101) or (k141_8_101 and k141_8_102) or (k141_20_18 and k141_20_19 and k141_8_100 and k141_8_101). MetaNetX MNXR100018.
- D-Galacturonate [extracellular space] <=> D-Galacturonate [cytosol]. D-Galacturonate transport (transport mechanism unknown - evidence from biolog data), no gene assigned.
- D-Galacturonate [extracellular space] + H+ [extracellular space] => D-Galacturonate [cytosol] + H+ [cytosol]. D-galacturonate transport via proton symport, reversible, encoded by k141_17_50. MetaNetX MNXR100020.
- D-Galactose [extracellular space] + H+ [extracellular space] => D-Galactose [cytosol] + H+ [cytosol]. D galactose transport in via proton symport, encoded by k141_69_40. Rhea 29019, 29020; MetaNetX MNXR100026.
- D-Glucosamine [extracellular space] + Phosphoenolpyruvate [cytosol] => D-Glucosamine 6-phosphate [cytosol] + Pyruvate [cytosol]. D-glucosamine transport via PEP:Pyr PTS, encoded by k141_15_246 or k141_6_28 or (k141_20_18 and k141_20_19) or (k141_20_18 and k141_20_19 and k141_6_123). MetaNetX MNXR100034.
- D Gluconate [extracellular space] + H+ [extracellular space] => D Gluconate [cytosol] + H+ [cytosol]. D gluconate transport via proton symport, no gene assigned. Rhea 28831, 28832; MetaNetX MNXR100209.
- D-Glucuronate [extracellular space] + H+ [extracellular space] => D-Glucuronate [cytosol] + H+ [cytosol]. D-glucuronate transport via proton symport, reversible, encoded by k141_15_242 or k141_17_50. Rhea 28955, 28956; MetaNetX MNXR100234.
- ATP [cytosol] + D-Glucose [extracellular space] + H2O [cytosol] => ADP [cytosol] + D-Glucose [cytosol] + H+ [cytosol] + Phosphate [cytosol]. D-glucose transport via ABC system (EC 3.6.3.17), encoded by k141_28_46 or k141_69_15 or (k141_15_264 and k141_28_46 and k141_69_16). MetaNetX MNXR100236.
- D-Glucose [extracellular space] + Phosphoenolpyruvate [cytosol] => D-Glucose 6-phosphate [cytosol] + Pyruvate [cytosol]. D-glucose transport via PEP:Pyr PTS, encoded by k141_15_246 or (k141_20_133 and k141_20_18 and k141_20_19) or (k141_20_134 and k141_20_18 and k141_20_19) or (k141_20_135 and k141_20_18 and k141_20_19) or (k141_20_18 and k141_20_19 and k141_6_123) or (k141_20_18 and k141_20_19 and k141_69_11 and k141_6_123). MetaNetX MNXR100237.
- ATP [cytosol] + L-Glutamine [extracellular space] + H2O [cytosol] => ADP [cytosol] + L-Glutamine [cytosol] + H+ [cytosol] + Phosphate [cytosol]. L-glutamine transport via ABC system (EC 3.6.3.21), encoded by k141_18_32 or k141_23_2 or k141_32_81 or k141_55_28 or k141_55_29 or k141_6_17 or (k141_18_31 and k141_23_3) or (k141_23_2 and k141_23_3) or (k141_12_10 and k141_12_7 and k141_12_8 and k141_12_9). Rhea 29895, 29896; MetaNetX MNXR100258.
- ATP [cytosol] + Beta-1,3/1,4-glucan (Barley, n=6, Glc beta1->3,4 Glc) [extracellular space] + H2O [cytosol] => ADP [cytosol] + Beta-1,3/1,4-glucan (Barley, n=6, Glc beta1->3,4 Glc) [cytosol] + H+ [cytosol] + Phosphate [cytosol]. Glucan transport via ATP transporter, no gene assigned. MetaNetX MNXR100279.
- ATP [cytosol] + Beta-1,3/1,4-glucan (Barley, n=4, Glc beta1->3,4 Glc) [extracellular space] + H2O [cytosol] => ADP [cytosol] + Beta-1,3/1,4-glucan (Barley, n=4, Glc beta1->3,4 Glc) [cytosol] + H+ [cytosol] + Phosphate [cytosol]. Glucan transport via ATP transporter, no gene assigned. MetaNetX MNXR100280.
- ATP [cytosol] + L-Glutamate [extracellular space] + H2O [cytosol] => ADP [cytosol] + L-Glutamate [cytosol] + H+ [cytosol] + Phosphate [cytosol]. L-glutamate transport via ABC system (EC 3.6.3.21), encoded by k141_18_32 or k141_23_2 or k141_55_28 or k141_55_29 or k141_6_17 or (k141_18_31 and k141_18_32) or (k141_18_31 and k141_6_16) or (k141_12_10 and k141_12_7 and k141_12_9). Rhea 29035, 29036; MetaNetX MNXR100299.
- L-Glutamate [extracellular space] + H+ [extracellular space] => L-Glutamate [cytosol] + H+ [cytosol]. L glutamate transport via proton symport  reversible, encoded by k141_17_51. MetaNetX MNXR100300.
- L-Glutamate [extracellular space] + Sodium [extracellular space] => L-Glutamate [cytosol] + Sodium [cytosol]. Na+/glutamate symport, encoded by k141_15_69 or k141_17_51 or k141_7_29. Rhea 29031, 29032; MetaNetX MNXR100285.
- ATP [cytosol] + Glycine betaine [extracellular space] + H2O [cytosol] => ADP [cytosol] + Glycine betaine [cytosol] + H+ [cytosol] + Phosphate [cytosol]. Glycine betaine transport via ABC system, encoded by k141_53_157 or (k141_15_121 and k141_15_122) or (k141_53_156 and k141_53_157) or (k141_15_121 and k141_53_156 and k141_53_157). Rhea 32783, 32784; MetaNetX MNXR100314.
- ATP [cytosol] + Glycerol 3-phosphate [extracellular space] + H2O [cytosol] => ADP [cytosol] + Glycerol 3-phosphate [cytosol] + H+ [cytosol] + Phosphate [cytosol]. Sn-Glycerol 3-phosphate transport via ABC system (EC 3.6.3.20), encoded by (k141_28_46 and k141_69_15) or (k141_15_264 and k141_15_266 and k141_69_16). Rhea 21668, 21669; MetaNetX MNXR100320.
- ATP [cytosol] + Gly-Cys [extracellular space] + H2O [cytosol] => ADP [cytosol] + Gly-Cys [cytosol] + Phosphate [cytosol]. Gly-Cys ABC transporters, encoded by k141_50_5.
- ATP [cytosol] + Gly-Gln [extracellular space] + H2O [cytosol] => ADP [cytosol] + Gly-Gln [cytosol] + H+ [cytosol] + Phosphate [cytosol]. Dipeptide transport via ABC system gly-gln, encoded by k141_50_5.
- ATP [cytosol] + Glycine-glycine-glutamine tripeptide [extracellular space] + H2O [cytosol] => ADP [cytosol] + Glycine-glycine-glutamine tripeptide [cytosol] + H+ [cytosol] + Phosphate [cytosol]. Tripeptide transport, encoded by k141_50_5.
- ATP [cytosol] + Gly-Leu [extracellular space] + H2O [cytosol] => ADP [cytosol] + Gly-Leu [cytosol] + Phosphate [cytosol]. Gly-Leu ABC transporters, encoded by k141_50_5.
- ATP [cytosol] + Gly-Met [extracellular space] + H2O [cytosol] => ADP [cytosol] + Gly-Met [cytosol] + H+ [cytosol] + Phosphate [cytosol]. Dipeptide transport via ABC system gly-met, encoded by k141_50_5.
- ATP [cytosol] + Gly-Phe [extracellular space] + H2O [cytosol] => ADP [cytosol] + Gly-Phe [cytosol] + Phosphate [cytosol]. Gly-Phe ABC transporters, encoded by k141_50_5.
- ATP [cytosol] + Gly-Tyr [extracellular space] + H2O [cytosol] => ADP [cytosol] + Gly-Tyr [cytosol] + Phosphate [cytosol]. Gly-Try ABC transporters, encoded by k141_50_5.
- ATP [cytosol] + Glycine [periplasm] + H2O [cytosol] => ADP [cytosol] + Glycine [cytosol] + H+ [cytosol] + Phosphate [cytosol]. Glycine transport via ABC system, encoded by (k141_18_32 and k141_23_2) or (k141_42_94 and k141_64_16). MetaNetX MNXR100367.
- ATP [cytosol] + Reduced glutathione [extracellular space] + H2O [cytosol] => ADP [cytosol] + Reduced glutathione [cytosol] + H+ [cytosol] + Phosphate [cytosol]. Glutathione transport, encoded by k141_6_69 or k141_6_71 or (k141_18_31 and k141_18_32) or (k141_18_32 and k141_6_17).
- Hydrogen sulfide [cytosol] <=> Hydrogen sulfide [extracellular space]. H2s transport (diffusion), spontaneous (no gene). MetaNetX MNXR100494.
- ATP [cytosol] + H2O [cytosol] + L-Histidine [extracellular space] => ADP [cytosol] + H+ [cytosol] + L-Histidine [cytosol] + Phosphate [cytosol]. L-histidine transport via ABC system (EC 3.6.3.21), encoded by k141_12_8 or k141_18_32 or k141_23_2 or k141_55_28 or k141_55_29 or k141_6_17. Rhea 29891, 29892; MetaNetX MNXR100644.
- H+ [extracellular space] + Hydroquinone [extracellular space] <=> H+ [cytosol] + Hydroquinone [cytosol]. Hydroquinone transport inout via proton symport, no gene assigned. MetaNetX MNXR100703.
- ATP [cytosol] + H2O [cytosol] + L-Isoleucine [extracellular space] => ADP [cytosol] + H+ [cytosol] + L-Isoleucine [cytosol] + Phosphate [cytosol]. L-isoleucine transport via ABC system, encoded by k141_18_32 or k141_23_2 or k141_55_28 or k141_55_29 or k141_6_17 or (k141_42_94 and k141_8_117). Rhea 29819, 29820; MetaNetX MNXR100821.
- H+ [extracellular space] + L-Isoleucine [extracellular space] => H+ [cytosol] + L-Isoleucine [cytosol]. L isoleucine reversible transport via proton symport, encoded by k141_29_32 or k141_6_19. MetaNetX MNXR100822.
- Myo-Inositol [extracellular space] <=> Myo-Inositol [cytosol]. Myo-Inositol transport (transport mechanism unknown - evidence from biolog data), no gene assigned.
- ATP [cytosol] + H2O [cytosol] + Myo-Inositol [extracellular space] => ADP [cytosol] + H+ [cytosol] + Myo-Inositol [cytosol] + Phosphate [cytosol]. Inositol transport in via ABC transport, encoded by k141_12_177 and k141_28_46. MetaNetX MNXR100846.
- H+ [extracellular space] + Inosine [extracellular space] => H+ [cytosol] + Inosine [cytosol]. Inosine transport in via proton symport, encoded by k141_12_148. Rhea 29963, 29964; MetaNetX MNXR100850.
- ATP [cytosol] + H2O [cytosol] + Lactose [extracellular space] => ADP [cytosol] + H+ [cytosol] + Lactose [cytosol] + Phosphate [cytosol]. Lactose transport via ABC system (import), encoded by k141_69_15 or (k141_29_20 and k141_69_16) or (k141_6_68 and k141_6_71). MetaNetX MNXR101024.
- ATP [cytosol] + H2O [cytosol] + L-Leucine [extracellular space] => ADP [cytosol] + H+ [cytosol] + L-Leucine [cytosol] + Phosphate [cytosol]. L-leucine transport via ABC system, encoded by k141_18_32 or k141_23_2 or k141_55_28 or k141_55_29 or k141_6_17 or (k141_42_94 and k141_8_117). Rhea 29807, 29808; MetaNetX MNXR101054.
- L-Leucine [periplasm] + Sodium [periplasm] <=> L-Leucine [cytosol] + Sodium [cytosol]. L-leucine transport in via sodium symport, encoded by k141_6_19. Rhea 29263, 29264; MetaNetX MNXR101056.
- H+ [extracellular space] + L-Leucine [extracellular space] => H+ [cytosol] + L-Leucine [cytosol]. L leucine reversible transport via proton symport, encoded by k141_29_32 or k141_69_10 or k141_6_19. MetaNetX MNXR101055.
- H+ [extracellular space] + Lipoate [extracellular space] => H+ [cytosol] + Lipoate [cytosol]. Lipoate transport via proton symport, encoded by k141_20_148.

Subsystem: Transport